One subsystem of Bartonella bacilliformis KC583 SEED model (ModelSEED/ProjectNotebooks), a genome-scale metabolic model of Bartonella bacilliformis KC583: 7 reactions and 7 genes.

reaction | equation | compartment | EC | gene rule | PMID
chorismate pyruvate-lyase (4-hydroxybenzoate-forming) | Chorismate => Pyruvate + 4-Hydroxybenzoate | cytosol | 4.1.3.40 | peg.572 | -
Hydroxybenzoate octaprenyltransferase | 4-Hydroxybenzoate + Farnesylfarnesylgeraniol => PPi + 3-Octaprenyl-4-hydroxybenzoate | cytosol | 2.5.1.- | peg.441 | -
rxn03394 | NADPH + O2 + H+ + 2-Octaprenylphenol => H2O + NADP + 2-Octaprenyl-6-hydroxyphenol | cytosol | 1.14.13.- | peg.1149 | -
2-octaprenyl-6-hydroxyphenol methylase | S-Adenosyl-L-methionine + 2-Octaprenyl-6-hydroxyphenol <=> S-Adenosyl-homocysteine + H+ + 2-Octaprenyl-6-methoxyphenol | cytosol | 2.1.1.64 | peg.415 | -
2-octaprenyl-6-methoxyphenol hydroxylase | O2 + 2-Octaprenyl-6-methoxyphenol => H2O + 2-Octaprenyl-6-methoxy-1,4-benzoquinone | cytosol | - | peg.827 | -
rxn03397 | S-Adenosyl-L-methionine + 2-Octaprenyl-6-methoxy-1,4-benzoquinone => S-Adenosyl-homocysteine + H+ + 2-Octaprenyl-3-methyl-6-methoxy-1,4-benzoquinone | cytosol | 2.1.1.- | peg.1148 | -
2-Octaprenyl-3-methyl-6-methoxy-1,4-benzoquinone ,NADPH2:oxygen | NADPH + O2 + 2-Octaprenyl-3-methyl-6-methoxy-1,4-benzoquinone => H2O + NADP + 2-Octaprenyl-3-methyl-5-hydroxy-6-methoxy-1,4-benzoquinone | cytosol | 1.14.13.- | peg.1063 | -

Subsystem: Ubiquinone Biosynthesis